De Novo Triacylglycerol Biosynthesis TG(20:1(11Z)/20:3(8Z,11Z,14Z)/24:0) (SMP0091665, PW092686)

Organism: Rattus norvegicus
Category: Metabolite Pathway / Metabolic

Summary:
A triglyceride (TG, triacylglycerol, TAG, or triacylglyceride) is an ester derived from glycerol and three fatty acids. Triglycerides are the main constituents of body fat in humans and other animals, as well as vegetable fat. They are also present in the blood to enable the bidirectional transference of adipose fat and blood glucose from the liver, and are a major component of human skin oils (Wikipedia). De novo biosynthesis of triglycerides is also known as the phosphatidic acid pathway, and it is mainly associated with the liver and adipose tissue. All membrane-localized enzymes are coloured dark green in the image. First, dihydroxyacetone phosphate (or glycerone phosphate) from glycolysis is used by the cytosolic enzyme glycerol-3-phosphate dehydrogenase [NAD(+)] to synthesize sn-glycerol 3-phosphate. Second, the mitochondrial outer membrane enzyme glycerol-3-phosphate acyltransferase esterifies an acyl-group to the sn-1 position of sn-glycerol 3-phosphate to form 1-acyl-sn-glycerol 3-phosphate (lysophosphatidic acid or LPA). The next three steps are localized to the endoplasmic reticulum membrane. The enzyme 1-acyl-sn-glycerol-3-phosphate acyltransferase converts LPA into phosphatidic acid (1,2-diacyl-sn-glycerol 3-phosphate) by esterifying an acyl-group to the sn-2 position of the glycerol backbone. Next, magnesium-dependent phosphatidate phosphatase catalyzes the conversion of phosphatidic acid into diacylglycerol. Last, the enzyme diacylglycerol O-acyltransferase synthesizes triacylglycerol from diacylglycerol and a fatty acyl-CoA.

Proteins:
Glycerol-3-phosphate dehydrogenase [NAD(+)] (Gpd1l, D3ZAP9); Glycerol-3-phosphate acyltransferase 2, mitochondrial (Gpat2, D3ZI76); 1-acylglycerol-3-phosphate O-acyltransferase 1; Lipin 2; Diacylglycerol O-acyltransferase 1 (Dgat1, Q9ERM3)

Metabolites:
Coenzyme A; DG(20:1(11Z)/20:3(8Z,11Z,14Z)/0:0); Dihomo-gamma-Linolenoyl-CoA; Dihydroxyacetone phosphate; Glycerol 3-phosphate; Gondoyl-CoA; Hydrogen Ion; LPA(20:1(11Z)/0:0); NAD; NADH; PA(20:1(11Z)/20:3(8Z,11Z,14Z)); Phosphate; TG(20:1(11Z)/20:3(8Z,11Z,14Z)/24:0); Tetracosanoyl-CoA; Water

Reactions:
1. NADH + Dihydroxyacetone phosphate + Hydrogen Ion => NAD + Glycerol 3-phosphate; enzyme: Glycerol-3-phosphate dehydrogenase [NAD(+)], cytoplasmic (Gpd1l)
2. Gondoyl-CoA + Glycerol 3-phosphate => Coenzyme A + LPA(20:1(11Z)/0:0); enzyme: Glycerol-3-phosphate acyltransferase 2, mitochondrial (Gpat2)
3. Transport: LPA(20:1(11Z)/0:0) [Mitochondrial Outer Membrane] => LPA(20:1(11Z)/0:0) [Endoplasmic Reticulum Membrane]
4. LPA(20:1(11Z)/0:0) + Dihomo-gamma-Linolenoyl-CoA => Coenzyme A + PA(20:1(11Z)/20:3(8Z,11Z,14Z)); enzyme: 1-acylglycerol-3-phosphate O-acyltransferase 1
5. Water + PA(20:1(11Z)/20:3(8Z,11Z,14Z)) => DG(20:1(11Z)/20:3(8Z,11Z,14Z)/0:0) + Phosphate; enzyme: Lipin 2
6. Tetracosanoyl-CoA + DG(20:1(11Z)/20:3(8Z,11Z,14Z)/0:0) => Coenzyme A + TG(20:1(11Z)/20:3(8Z,11Z,14Z)/24:0); enzyme: Diacylglycerol O-acyltransferase (Dgat1)

Linked pathways:
Glycolysis via Dihydroxyacetone phosphate

References:
PMID 15057822, PMID 22673903